AGORA2 Klebsiella pneumoniae subsp pneumoniae KPNIH5: Drug metabolism
Organism: Klebsiella pneumoniae subsp pneumoniae KPNIH5
13 reactions and 4 genes.
Reactions are grouped by the subsystem they have in other AGORA2 strains.

1. 5-aminosalicylic acid acetylation
   5-Aminosalicylic Acid (Mesalamine) + Acetyl-CoA => N-Acetyl-5-Aminosalicylic Acid + Coenzyme A  (cytoplasm)
   Genes: 1087444.3.2330_48.peg

2. Glycerone Phosphate Phosphohydrolase (Fostamatinib), periplasmatic
   O2 [periplasm] + R788 (Fostamatinib) [periplasm] => Carbon dioxide [periplasm] + proton [cytoplasm] + hydrogenphosphate [cytoplasm] + R406 [periplasm]

3. Chloramphenicol Microbiota nitroreduction, periplasmatic
   Chloramphenicol [periplasm] + proton [cytoplasm] + Nicotinamide adenine dinucleotide phosphate - reduced [cytoplasm] <=> Water [cytoplasm] + Nicotinamide adenine dinucleotide phosphate [cytoplasm] + Nitrosochloramphenicol [periplasm]

4. Cytochrome Cbb3 oxidase (Ubiquinol), periplasmatic
   4 proton [cytoplasm] + 0.5 O2 [cytoplasm] + Ubiquinol-8 [cytoplasm] => Water [cytoplasm] + 4 proton [periplasm] + Ubiquinone-8 [cytoplasm]

5. Clonazepam Microbiota nitroreduction, periplasmatic
   Clonazepam [periplasm] + 3 proton [cytoplasm] + 3 Nicotinamide adenine dinucleotide phosphate - reduced [cytoplasm] <=> 7-Aminoclonazepam [periplasm] + 2 Water [cytoplasm] + 3 Nicotinamide adenine dinucleotide phosphate [cytoplasm]

6. Cytosine Deaminase (5-Fluorocytosine)
   5-Fluorocytosine + Water + proton => 5-Fluorouracil + Ammonium  (cytoplasm)
   Genes: 1087444.3.1433.peg or 1087444.3.3634.peg or 1087444.3.3841.peg

7. H+/K+ Gastric/Non-Gastric P-ATPase And ABC ATPase, periplasmatic, EC 3.6.3.10, 3.6.3.12
   ATP [cytoplasm] + Water [cytoplasm] + potassium [periplasm] => ADP [cytoplasm] + proton [periplasm] + potassium [cytoplasm] + hydrogenphosphate [cytoplasm]

8. 5-aminosalicylic acid acetylation
   Acetyl-CoA + Isoniazid <=> N-Acetylisoniazid + Coenzyme A  (cytoplasm)
   Genes: 1087444.3.2330_48.peg

9. Beta-2-1 fructan degradation, extracellular, periplasmatic
   2 Water + Kestose (2 fru, 1 glc inulin-type fructo-oligosaccharide) => 2 D-Fructose + D-glucose  (periplasm)

10. Beta-2-1 fructan degradation, extracellular, periplasmatic
   4 Water + Kestopentaose (4 fru, 1 glc inulin-type fructo-oligosaccharide) => 4 D-Fructose + D-glucose  (periplasm)

11. Beta-2-1 fructan degradation, extracellular, periplasmatic
   3 Water + Kestotetraose (3 fru, 1 glc inulin-type fructo-oligosaccharide) => 3 D-Fructose + D-glucose  (periplasm)

12. Nitrazepam Microbiota nitroreduction, periplasmatic
   3 proton [periplasm] + 3 Nicotinamide adenine dinucleotide phosphate - reduced [cytoplasm] + Nitrazepam, Benzalin, Neozepam [periplasm] <=> 7-Amino Nitrozepam [periplasm] + 2 Water [periplasm] + 3 Nicotinamide adenine dinucleotide phosphate [cytoplasm]

13. NAD(P) transhydrogenase, periplasmatic, EC 1.6.1.1
   2 proton [periplasm] + Nicotinamide adenine dinucleotide - reduced [cytoplasm] + Nicotinamide adenine dinucleotide phosphate [cytoplasm] => 2 proton [cytoplasm] + Nicotinamide adenine dinucleotide [cytoplasm] + Nicotinamide adenine dinucleotide phosphate - reduced [cytoplasm]

Genes: 1087444.3.2330_48.peg, 1087444.3.1433.peg, 1087444.3.3634.peg, 1087444.3.3841.peg